Thiamine metabolism in Escherichia coli O103H2 str CVM9450
Subsystem of AGORA2 Escherichia coli O103H2 str CVM9450, a genome-scale metabolic model of Escherichia coli O103H2 str CVM9450, version 2.01. It holds 15 reactions and 21 genes.

1. 4-amino-5-hydroxymethyl-2-methylpyrimidine synthetase
   5-amino-1-(5-phospho-D-ribosyl)imidazole + H2O → 4-Amino-5-hydroxymethyl-2-methylpyrimidine + glycolaldehyde + 0.5 O2 + phosphate  (cytosol)
   Genes: BD93_RS05400

2. hydroxymethylpyrimidine kinase (ATP), EC 2.7.1.49
   4-Amino-5-hydroxymethyl-2-methylpyrimidine + ATP → 4-Amino-2-methyl-5-phosphomethylpyrimidine + ADP + H+  (cytosol)
   Genes: BD93_RS12800

3. phosphomethylpyrimidine kinase, EC 2.7.4.7
   4-Amino-2-methyl-5-phosphomethylpyrimidine + ATP → 2-Methyl-4-amino-5-hydroxymethylpyrimidine diphosphate + ADP  (cytosol)
   Genes: 1165941.3.2741_18.peg

4. thiamine-phosphate diphosphorylase, EC 2.5.1.3
   2-Methyl-4-amino-5-hydroxymethylpyrimidine diphosphate + 4-Methyl-5-(2-phosphoethyl)-thiazole + H+ → Diphosphate + Thiamin monophosphate  (cytosol)
   Genes: BD93_RS05405

5. Thiamin Phosphatase, EC 3.1.3.1, 3.1.3.100, 3.1.3.2
   H2O + Thiamin monophosphate → phosphate + Thiamin  (cytosol)

6. thiamine kinase, EC 2.7.1.89
   ATP + Thiamin → ADP + H+ + Thiamin monophosphate  (cytosol)
   Genes: WP_001116548.1 or BD93_RS20550

7. thiamine-phosphate kinase, EC 2.7.4.16
   ATP + Thiamin monophosphate → ADP + Thiamine diphosphate  (cytosol)
   Genes: WP_000742089.1 or BD93_RS24125

8. Thiamine-phosphate diphosphorylase
   2-Methyl-4-amino-5-hydroxymethylpyrimidine diphosphate + 4-Methyl-5-[2-(phosphonooxy)ethyl]-1,3-thiazole-2-carboxylate + 2 H+ ⇌ CO2 + Diphosphate + Thiamin monophosphate  (cytosol)
   Genes: 1165941.3.4281_5.peg

9. thiaminase, EC 3.5.99.2
   H2O + Thiamin → 4-Amino-5-hydroxymethyl-2-methylpyrimidine + 4-Methyl-5-(2-hydroxyethyl)-thiazole + H+  (cytosol)
   Genes: BD93_RS05685 or WP_000766900.1 or WP_001237066.1

10. hydroxyethylthiazole kinase, EC 2.7.1.50
   4-Methyl-5-(2-hydroxyethyl)-thiazole + ATP → 4-Methyl-5-(2-phosphoethyl)-thiazole + ADP + H+  (cytosol)
   Genes: BD93_RS12795 or WP_001195605.1

11. 4-amino-2-methyl-5-phosphomethylpyrimidine synthetase
   5-amino-1-(5-phospho-D-ribosyl)imidazole + H2O + NAD+ → 4-Amino-2-methyl-5-phosphomethylpyrimidine + 2 Formate + 3 H+ + NADH  (cytosol)

12. 4-amino-2-methyl-5-phosphomethylpyrimidine synthetase
   5-amino-1-(5-phospho-D-ribosyl)imidazole + S-Adenosyl-L-methionine → 4-Amino-2-methyl-5-phosphomethylpyrimidine + carbon monoxide + 5-Deoxyadenosine + Formate + 2 H+ + L-methionine  (cytosol)
   Genes: 1165941.3.4282_16.peg

13. tRNA uracil 4-sulfurtransferase
   Adenylyl-[ThiS protein] + S-sulfanylcysteine-[IscS protein] + NADPH ⇌ AMP + HS-[IscS protein] + NADP+ + Thiocarboxy-[ThiS protein]  (cytosol)
   Genes: 1165941.3.451_21.peg

14. Thiazole synthase
   1-deoxy-D-xylulose 5-phosphate + Iminoglycine + Thiocarboxy-[ThiS protein] ⇌ 2-[(2R,5Z)-2-Carboxy-4-methylthiazol-5(2H)-ylidene]ethyl phosphate + 2 H2O + H+ + [ThiS protein]  (cytosol)
   Genes: 1165941.3.4278.peg

15. thiazole phosphate synthesis
   ATP + L-cysteine + 1-deoxy-D-xylulose 5-phosphate + L-tyrosine → 4-Hydroxy-benzyl alcohol + 4-Methyl-5-(2-phosphoethyl)-thiazole + L-alanine + AMP + CO2 + H2O + H+ + Diphosphate  (cytosol)
   Genes: (WP_001166230.1 or BD93_RS05415) and unknown genes and BD93_RS05410 and unknown gene and BD93_RS05420